beta-Alanine metabolism in Enterococcus faecalis (strain ATCC 700802 / V583)
Subsystem of Path2Models BMID000000141416, a genome-scale metabolic model of Enterococcus faecalis (strain ATCC 700802 / V583). It holds 5 reactions and 7 genes.
The model assigns no subsystems; reactions are grouped by the KEGG pathway of their KEGG reaction, so a group may be only a fragment of its pathway. Arrows are two-way because the pipeline did not curate directions.

- H(+) + diphosphate(3-) + AMP + (R)-pantothenate <-> beta-alanine zwitterion + ATP + (R)-pantoate in the intracellular. (R)-Pantoate:beta-alanine ligase (AMP-forming) (EC 6.3.2.1), encoded by EF1859 or MetaCyc_GHI1_1826_MONOMER.
- H(+) + L-aspartate(1-) <-> CO(2) + beta-alanine zwitterion in the intracellular. L-aspartate 1-carboxy-lyase (beta-alanine-forming) (EC 4.1.1.11, 4.1.1.15), encoded by EF1858 or MetaCyc_GHI1_1825_MONOMER.
- 2 H(+) + H2O + N-carbamoyl-beta-alaninate <-> CO(2) + beta-alanine zwitterion + NH4(+) in the intracellular. N-Carbamoyl-beta-alanine amidohydrolase (EC 3.5.1.6), no gene assigned.
- H(+) + uracil + NADPH <-> NADP(+) + 5,6-dihydrouracil in the intracellular. 5,6-Dihydrouracil:NADP+ oxidoreductase (EC 1.3.1.1, 1.3.1.2), no gene assigned.
- H2O + 5,6-dihydrouracil <-> H(+) + N-carbamoyl-beta-alaninate in the intracellular. 5,6-Dihydrouracil amidohydrolase (EC 3.5.2.2), encoded by EF2580 or MetaCyc_GHI1_3190_MONOMER or MetaCyc_GHI1_2525_MONOMER.